# Phenylalanine metabolism - Helicobacter pylori 2017
KEGG pathway hpq00360
Organism: Helicobacter pylori 2017 (Prokaryotes > Bacteria > Campylobacterota > Helicobacter)
Projected from a reference pathway through KEGG orthologs, so not all of it need apply to this organism.
Only part of this genome's gene assignments is listed here.
Class: Metabolism > Amino acid metabolism

Reactions:
* Phenylpyruvate <=> L-Phenylalanine. L-Phenylalanine + 2-Oxoglutarate <=> Phenylpyruvate + L-Glutamate (R00694, EC 2.6.1.1). Catalysed by aspartate aminotransferase: hp2017_0660.
* D-Phenylalanine => Phenylpyruvate. D-Phenylalanine + H2O + Quinone <=> Phenylpyruvate + Ammonia + Hydroquinone (R01374, EC 1.4.5.1). Catalysed by D-amino-acid dehydrogenase: hp2017_0926.
* 2-Phenylacetamide => Phenylacetic acid. 2-Phenylacetamide + H2O <=> Phenylacetic acid + Ammonia (R02540, EC 3.5.1.4). Catalysed by amidase: amiE (hp2017_0301).
